# Mismatch repair - Zymomonas mobilis subsp. mobilis ATCC 29191
KEGG pathway zmb03430
Organism: Zymomonas mobilis subsp. mobilis ATCC 29191 (Prokaryotes > Bacteria > Alphaproteobacteria > Zymomonas)
The steps and any description are KEGG's general ones. This genome's genes are matched to them by orthology.
Class: Genetic Information Processing > Replication and repair

Genes:
* ZZ6_1243: DNA mismatch repair protein mutS [K03555]
* ZZ6_0892: DNA mismatch repair protein mutL [K03572]
* ZZ6_0693: UvrD/REP helicase [K03657; EC 5.6.2.4]
* ZZ6_0934: Exodeoxyribonuclease 7 large subunit [K03601; EC 3.1.11.6]
* ZZ6_0438: Exodeoxyribonuclease 7 small subunit [K03602; EC 3.1.11.6]
* ZZ6_0105: single-stranded-DNA-specific exonuclease RecJ [K07462; EC 3.1.-.-]
* ZZ6_1556: single-strand binding protein [K03111]
* ZZ6_1559: DNA polymerase III, alpha subunit [K02337; EC 2.7.7.7]
* ZZ6_0327: DNA polymerase III, beta subunit [K02338; EC 2.7.7.7]
* ZZ6_0434: DNA polymerase III, subunits gamma and tau [K02343; EC 2.7.7.7]
* ZZ6_1649: DNA polymerase III, delta subunit [K02340; EC 2.7.7.7]
* ZZ6_0230: DNA-directed DNA polymerase [K02341; EC 2.7.7.7]
* ZZ6_1156: DNA polymerase III, epsilon subunit [K02342; EC 2.7.7.7]
* ZZ6_0042: DNA polymerase III chi subunit HolC [K02339; EC 2.7.7.7]
* ZZ6_0883: DNA ligase [K01972; EC 6.5.1.2]
